modelJoint_HS_ALL_c400 (opencobra/cobratoolbox): Transport, Intracellular
Organism: Bacteroides thetaiotaomicron VPI-5482
6 reactions and 3 genes.

- HScarn [compartment l] => HSh [compartment l] + HScarn [cytosol]. transport of L-Carnosine by hPT3 or hPT4 peptide transporter., encoded by 51296.1 or 121260.1.
- HSh [compartment l] + HShis-L [compartment l] => HSh [cytosol] + HShis-L [cytosol]. transport of L-Histidine by hPT3 or hPT4 peptide transporters., encoded by 51296.1 or 121260.1.
- 2 HS5HPET [cytosol] <=> 2 HS5HPET [endoplasmic reticulum]. transport of 5-HPETE into the enterocytes, encoded by 2168.1.
- 2 HSocdcea [cytosol] <=> 2 HSocdcea [endoplasmic reticulum]. transport of octadecenoyl coA into the enterocytes, encoded by 2168.1.
- 2 HSpe_hs [cytosol] <=> 2 HSpe_hs [endoplasmic reticulum]. transport of lysophosphatidylethanolamine into the enterocytes, encoded by 2168.1.
- 2 HSpmtcoa [cytosol] <=> 2 HSpmtcoa [endoplasmic reticulum]. transport of palmitoyl coA into the enterocytes, encoded by 2168.1.